Citrate cycle (TCA cycle) in Pseudoflavonifractor sp. An176
Subsystem of 1965572.0 (lanl/friendlyNets), a genome-scale metabolic model of Pseudoflavonifractor sp. An176. It holds 7 reactions and 6 genes.
The model file names no subsystems; reactions are grouped by the subsystem or pathway that their identifiers have in BiGG, VMH, KEGG or MetaCyc, so a group may be only a fragment of its pathway.

reaction | equation | compartment | EC | gene rule | PMID
Pyruvate:carbon-dioxide ligase (ADP-forming) | ATP + Pyruvate + H2CO3 -> Oxaloacetate + ADP + Phosphate + H+ | cytosol | 6.4.1.1 | WP_087231042.1 | -
acetyl-CoA:oxaloacetate C-acetyltransferase (thioester-hydrolysing) | H2O + Acetyl-CoA + Oxaloacetate -> CoA + H+ + Citrate | cytosol | 2.3.3.1, 2.3.3.16, 2.3.3.3 | WP_242954949.1 | -
citrate hydro-lyase (cis-aconitate-forming) | Citrate <-> H2O + cis-Aconitate | cytosol | 4.2.1.3, 4.2.1.4 | WP_242954917.1 | -
isocitrate hydro-lyase (cis-aconitate-forming) | Isocitrate <-> cis-Aconitate + H2O | cytosol | 4.2.1.3 | WP_242954917.1 | -
(S)-malate hydro-lyase (fumarate-forming) | L-Malate <-> H2O + Fumarate | cytosol | 4.2.1.2 | WP_087234020.1 or WP_087228491.1 | -
Isocitrate:NADP+ oxidoreductase (decarboxylating) | Isocitrate + NADP <-> NADPH + H+ + Oxalosuccinate | cytosol | 1.1.1.42 | WP_087229132.1 | -
oxalosuccinate carboxy-lyase (2-oxoglutarate-forming) | Oxalosuccinate + H+ -> 2-Oxoglutarate + CO2 | cytosol | 1.1.1.42, 4.1.1.- | WP_087229132.1 | -